Glycerophospholipid metabolism in Streptococcus pneumoniae R6
Subsystem of AGORA2 Streptococcus pneumoniae R6, a genome-scale metabolic model of Streptococcus pneumoniae R6, version 2.01. It holds 121 reactions and 13 genes.

- 14-methyl-hexa-decanoyl-ACP + Coenzyme A ⇌ acyl carrier protein + fa12coa,Anteiso-C17:0 CoA Anteisoheptadecanoyl-CoA in the cytosol. 14-methyl-hexa-decanoyl-ACP[acyl-carrier-protein] transferase (EC 2.3.1.180), encoded by spr0380.
- 2-methylbutanoyl-CoA(4-) + acyl carrier protein ⇌ 2-methylbutanoyl-ACP,2-methylbutyryl-ACP + Coenzyme A in the cytosol. 2-methylbutanoyl-CoA[acyl-carrier-protein] transferase (EC 2.3.1.180), encoded by spr0380.
- 12-methyl-tetra-decanoyl-ACP + Coenzyme A ⇌ acyl carrier protein + fa4coa,Anteiso-C15:0 CoA Anteisopentadecanoyl-CoA in the cytosol. 12-methyl-tetra-decanoyl-ACP[acyl-carrier-protein] transferase (EC 2.3.1.180), encoded by spr0380.
- acyl carrier protein + isobutyryl-CoA(4-) ⇌ 2-methylpropionyl-ACP,isobutyryl-ACP + Coenzyme A in the cytosol. 2-methylpropionyl-CoA[acyl-carrier-protein] transferase (EC 2.3.1.180), encoded by spr0380.
- 14-methyl-pentadecanoyl-ACP + Coenzyme A ⇌ acyl carrier protein + fa6coa,Iso-C16:0 CoA Isohexadecanoyl-CoA in the cytosol. 14-methyl-pentadecanoyl-ACP[acyl-carrier-protein] transferase (EC 2.3.1.180), encoded by spr0380.
- 15-methyl-hexa-decanoyl-ACP + Coenzyme A ⇌ acyl carrier protein + fa11coa, Iso-C17:0 CoA Isoheptadecanoyl-CoA in the cytosol. 15-methyl-hexa-decanoyl-ACP[acyl-carrier-protein] transferase (EC 2.3.1.180), encoded by spr0380.
- 13-methyl-tetra-decanoyl-ACP + Coenzyme A ⇌ acyl carrier protein + fa3coa,Iso-C15:0 CoA Isopentadecanoyl-CoA in the cytosol. 13-methyl-tetra-decanoyl-ACP[acyl-carrier-protein] transferase (EC 2.3.1.180), encoded by spr0380.
- 12-methyl-tridecanoyl-ACP + Coenzyme A ⇌ acyl carrier protein + fa1coa,Iso-C14:0 CoA Isotetradecanoyl-CoA in the cytosol. 12-methyl-tridecanoyl-ACP[acyl-carrier-protein] transferase (EC 2.3.1.180), encoded by spr0380.
- acyl carrier protein + Isovaleryl-CoA ⇌ 3-methylbutanoyl-ACP,isovaleryl-ACP + Coenzyme A in the cytosol. 3-methylbutanoyl-CoA[acyl-carrier-protein] transferase (EC 2.3.1.180), encoded by spr0380.
- Coenzyme A + Palmitoyl-ACP (n-C16:0ACP) ⇌ acyl carrier protein + Palmitoyl-CoA (n-C16:0CoA) in the cytosol. hexadecanoyl-ACP[acyl-carrier-protein] transferase (EC 2.3.1.180), encoded by spr0380.
- Coenzyme A + Octadecanoyl-ACP (n-C18:0ACP) ⇌ acyl carrier protein + Stearoyl-CoA (n-C18:0CoA) in the cytosol. stearyl-ACP[acyl-carrier-protein] transferase (EC 2.3.1.180), encoded by spr0380.
- Coenzyme A + Myristoyl-ACP (n-C14:0ACP) ⇌ acyl carrier protein + Tetradecanoyl-CoA (n-C14:0CoA) in the cytosol. tetradecanoyl-ACP[acyl-carrier-protein] transferase (EC 2.3.1.180), encoded by spr0380.
- 1-tetradecanoyl-sn-glycerol 3-phosphate + Tetradecanoyl-CoA (n-C14:0CoA) → Coenzyme A + 1,2-ditetradecanoyl-sn-glycerol 3-phosphate in the cytosol. myristoyl-1-acylglycerol-3-phosphate O-acyltransferase (EC 2.3.1.51), encoded by spr1465.
- CTP + proton + 1,2-ditetradecanoyl-sn-glycerol 3-phosphate → CDP-1,2-ditetradecanoylglycerol + Diphosphate in the cytosol. CDP-diacylglycerol synthetase (n-C14:0) (EC 2.7.7.41), encoded by spr0241.
- CDP-1,2-ditetradecanoylglycerol + Glycerol 3-phosphate → CMP + proton + Phosphatidylglycerophosphate (ditetradecanoyl, n-C14:0) in the cytosol. Phosphatidylglycerol synthase (n-C14:0) (EC 2.7.8.5), encoded by spr2027.
- Water + Phosphatidylglycerophosphate (ditetradecanoyl, n-C14:0) → Phosphatidylglycerol (ditetradecanoyl, n-C14:0) + hydrogenphosphate in the cytosol. phosphatidylglycerol phosphate phosphatase (n-C14:0) (EC 3.1.3.27), encoded by spr1732.
- 2 Phosphatidylglycerol (ditetradecanoyl, n-C14:0) ⇌ cardiolipin (tetratetradecanoyl, n-C14:0) + Glycerol in the cytosol. myristoyl-cardiolipin synthase (EC 2.7.8.-), encoded by spr0180.
- 2 Phosphatidylglycerol (dihexadecanoyl, n-C16:0) ⇌ cardiolipin (tetrahexadecanoyl, n-C16:0) + Glycerol in the cytosol. palmitoyl-cardiolipin synthase (EC 2.7.8.-), encoded by spr0180.
- 2 Phosphatidylglycerol (dioctadecanoyl, n-C18:0) ⇌ cardiolipin (tetraoctadecanoyl, n-C18:0) + Glycerol in the cytosol. stearoyl-cardiolipin synthase (EC 2.7.8.-), encoded by spr0180.
- 2 Phosphatidylglycerol (12-methyl-tetradecanoyl, anteiso-C15) ⇌ cardiolipin (12-methyl-tetradecanoyl, anteiso-C15) + Glycerol in the cytosol. anteisopentadecanoyl-cardiolipin synthase (EC 2.7.8.-), encoded by spr0180.
- 2 Phosphatidylglycerol (14-methyl-hexadecanoyl, anteiso-C17) ⇌ cardiolipin (14-methyl-hexadecanoyl, anteiso-C17) + Glycerol in the cytosol. anteisoheptadecanoyl-cardiolipin synthase (EC 2.7.8.-), encoded by spr0180.
- 2 Phosphatidylglycerol (12-methyltridecanoyl, iso-C14) ⇌ cardiolipin (12-methyl-tridecanoyl, iso-C14) + Glycerol in the cytosol. isotetradecanoyl-cardiolipin synthase (EC 2.7.8.-), encoded by spr0180.
- 2 Phosphatidylglycerol (13-methyltetradecanoyl, iso-C15) ⇌ cardiolipin (13-methyl-tetradecanoyl, iso-C15) + Glycerol in the cytosol. isopentadecanoyl-cardiolipin synthase (EC 2.7.8.-), encoded by spr0180.
- 2 Phosphatidylglycerol (14-methylpentadecanoyl, iso-C16) ⇌ cardiolipin (14-methyl-pentadecanoyl, iso-C16) + Glycerol in the cytosol. isohexadecanoyl-cardiolipin synthase (EC 2.7.8.-), encoded by spr0180.
- 2 Phosphatidylglycerol (15-methyl-hexadecanoyl, iso-C17) ⇌ cardiolipin (15-methyl-hexadecanoyl, iso-C17) + Glycerol in the cytosol. isoheptadecanoyl-cardiolipin synthase (EC 2.7.8.-), encoded by spr0180.
- Glycerol + Nicotinamide adenine dinucleotide → glycerone + proton + Nicotinamide adenine dinucleotide - reduced in the cytosol. Glycerol dehydrogenase (EC 1.1.1.6), encoded by spr0234.
- ATP + Glycerol → ADP + Glycerol 3-phosphate + proton in the cytosol. Glycerol Kinase (EC 2.7.1.30), encoded by spr1991.
- Dodecanoyl-ACP (n-C12:0ACP) + Glycerol 3-phosphate → 1-acyl-sn-glycerol 3-phosphate(2-) + acyl carrier protein in the cytosol. glycerol-3-phosphate acyltransferase (C12:0) (EC 2.3.1.15), encoded by spr0755 and spr0037.
- 1-acyl-sn-glycerol 3-phosphate(2-) + Dodecanoyl-ACP (n-C12:0ACP) → acyl carrier protein + 1,2-didodecanoyl-sn-glycerol 3-phosphate in the cytosol. 1-tetradecanoyl-sn-glycerol 3-phosphate O-acyltransferase (n-C12:0) (EC 2.3.1.51), encoded by spr1465.
- CTP + proton + 1,2-didodecanoyl-sn-glycerol 3-phosphate → CDP-1,2-didodecanoylglycerol + Diphosphate in the cytosol. CDP-diacylglycerol synthetase (n-C12:0) (EC 2.7.7.41), encoded by spr0241.
- CDP-1,2-didodecanoylglycerol + Glycerol 3-phosphate → CMP + proton + Phosphatidylglycerophosphate (didodecanoyl, n-C12:0) in the cytosol. Phosphatidylglycerol synthase (n-C12:0) (EC 2.7.8.5), encoded by spr2027.
- Water + Phosphatidylglycerophosphate (didodecanoyl, n-C12:0) → Phosphatidylglycerol (didodecanoyl, n-C12:0) + hydrogenphosphate in the cytosol. phosphatidylglycerol phosphate phosphatase (n-C14:0) (EC 3.1.3.27), encoded by spr1732.
- Glycerol 3-phosphate + Myristoyl-ACP (n-C14:0ACP) → 1-tetradecanoyl-sn-glycerol 3-phosphate + acyl carrier protein in the cytosol. glycerol-3-phosphate acyltransferase (C14:0) (EC 2.3.1.15), encoded by spr0755 and spr0037.
- 1-tetradecanoyl-sn-glycerol 3-phosphate + Myristoyl-ACP (n-C14:0ACP) → acyl carrier protein + 1,2-ditetradecanoyl-sn-glycerol 3-phosphate in the cytosol. 1-tetradecanoyl-sn-glycerol 3-phosphate O-acyltransferase (n-C14:0) (EC 2.3.1.51), encoded by spr1465.
- Glycerol 3-phosphate + cis-tetradec-7-enoyl-[acyl-carrier protein] (n-C14:1) → 1-tetradec-7-enoyl-sn-glycerol 3-phosphate + acyl carrier protein in the cytosol. glycerol-3-phosphate acyltransferase (C14:1) (EC 2.3.1.15), encoded by spr0037 and spr0755.
- 1-tetradec-7-enoyl-sn-glycerol 3-phosphate + cis-tetradec-7-enoyl-[acyl-carrier protein] (n-C14:1) → acyl carrier protein + 1,2-ditetradec-7-enoyl-sn-glycerol 3-phosphate in the cytosol. 1-tetradec-7-enoyl-sn-glycerol 3-phosphate O-acyltransferase (n-C14:1) (EC 2.3.1.51), encoded by spr1465.
- CTP + proton + 1,2-ditetradec-7-enoyl-sn-glycerol 3-phosphate → CDP-1,2-ditetradec-7-enoylglycerol + Diphosphate in the cytosol. CDP-diacylglycerol synthetase (n-C14:1) (EC 2.7.7.41), encoded by spr0241.
- CDP-1,2-ditetradec-7-enoylglycerol + Glycerol 3-phosphate → CMP + proton + Phosphatidylglycerophosphate (ditetradec-7-enoyl, n-C14:1) in the cytosol. Phosphatidylglycerol synthase (n-C14:1) (EC 2.7.8.5), encoded by spr2027.
- Water + Phosphatidylglycerophosphate (ditetradec-7-enoyl, n-C14:1) → Phosphatidylglycerol (ditetradec-7-enoyl, n-C14:1) + hydrogenphosphate in the cytosol. phosphatidylglycerol phosphate phosphatase (n-C14:1) (EC 3.1.3.27), encoded by spr1732.
- Glycerol 3-phosphate + Palmitoyl-ACP (n-C16:0ACP) → 1-hexadecanoyl-sn-glycerol 3-phosphate + acyl carrier protein in the cytosol. glycerol-3-phosphate acyltransferase (C16:0) (EC 2.3.1.15), encoded by spr0037 and spr0755.
- 1-hexadecanoyl-sn-glycerol 3-phosphate + Palmitoyl-CoA (n-C16:0CoA) → Coenzyme A + 1,2-dihexadecanoyl-sn-glycerol 3-phosphate in the cytosol. palmitoyl-1-acylglycerol-3-phosphate O-acyltransferase (EC 2.3.1.51), encoded by spr1465.
- CTP + proton + 1,2-dihexadecanoyl-sn-glycerol 3-phosphate → CDP-1,2-dihexadecanoylglycerol + Diphosphate in the cytosol. CDP-diacylglycerol synthetase (n-C16:0) (EC 2.7.7.41), encoded by spr0241.
- CDP-1,2-dihexadecanoylglycerol + Glycerol 3-phosphate → CMP + proton + Phosphatidylglycerophosphate (dihexadecanoyl, n-C16:0) in the cytosol. Phosphatidylglycerol synthase (n-C16:0) (EC 2.7.8.5), encoded by spr2027.
- Water + Phosphatidylglycerophosphate (dihexadecanoyl, n-C16:0) → Phosphatidylglycerol (dihexadecanoyl, n-C16:0) + hydrogenphosphate in the cytosol. phosphatidylglycerol phosphate phosphatase (n-C16:0) (EC 3.1.3.27), encoded by spr1732.
- 1-hexadecanoyl-sn-glycerol 3-phosphate + Palmitoyl-ACP (n-C16:0ACP) → acyl carrier protein + 1,2-dihexadecanoyl-sn-glycerol 3-phosphate in the cytosol. 1-hexadecanoyl-sn-glycerol 3-phosphate O-acyltransferase (n-C16:0) (EC 2.3.1.51), encoded by spr1465.
- Glycerol 3-phosphate + cis-hexadec-9-enoyl-[acyl-carrier protein] (n-C16:1) → 1-hexadec-9-enoyl-sn-glycerol 3-phosphate + acyl carrier protein in the cytosol. glycerol-3-phosphate acyltransferase (C16:1) (EC 2.3.1.15), encoded by spr0037 and spr0755.
- 1-hexadec-9-enoyl-sn-glycerol 3-phosphate + cis-hexadec-9-enoyl-[acyl-carrier protein] (n-C16:1) → acyl carrier protein + 1,2-dihexadec-9-enoyl-sn-glycerol 3-phosphate in the cytosol. 1-hexadec-7-enoyl-sn-glycerol 3-phosphate O-acyltransferase (n-C16:1) (EC 2.3.1.51), encoded by spr1465.
- CTP + proton + 1,2-dihexadec-9-enoyl-sn-glycerol 3-phosphate → CDP-1,2-dihexadec-9-enoylglycerol + Diphosphate in the cytosol. CDP-diacylglycerol synthetase (n-C16:1) (EC 2.7.7.41), encoded by spr0241.
- CDP-1,2-dihexadec-9-enoylglycerol + Glycerol 3-phosphate → CMP + proton + Phosphatidylglycerophosphate (dihexadec-9-enoyl, n-C16:1) in the cytosol. Phosphatidylglycerol synthase (n-C16:1) (EC 2.7.8.5), encoded by spr2027.
- Water + Phosphatidylglycerophosphate (dihexadec-9-enoyl, n-C16:1) → Phosphatidylglycerol (dihexadec-9-enoyl, n-C16:1) + hydrogenphosphate in the cytosol. phosphatidylglycerol phosphate phosphatase (n-C16:1) (EC 3.1.3.27), encoded by spr1732.
- Glycerol 3-phosphate + Octadecanoyl-ACP (n-C18:0ACP) → 1-octadecanoyl-sn-glycerol 3-phosphate + acyl carrier protein in the cytosol. glycerol-3-phosphate acyltransferase (C18:0) (EC 2.3.1.15), encoded by spr0037 and spr0755.
- 1-octadecanoyl-sn-glycerol 3-phosphate + Stearoyl-CoA (n-C18:0CoA) → Coenzyme A + 1,2-dioctadecanoyl-sn-glycerol 3-phosphate in the cytosol. stearoyl-1-acylglycerol-3-phosphate O-acyltransferase (EC 2.3.1.51), encoded by spr1465.
- CTP + proton + 1,2-dioctadecanoyl-sn-glycerol 3-phosphate → CDP-1,2-dioctadecanoylglycerol + Diphosphate in the cytosol. CDP-diacylglycerol synthetase (n-C18:0) (EC 2.7.7.41), encoded by spr0241.
- CDP-1,2-dioctadecanoylglycerol + Glycerol 3-phosphate → CMP + proton + Phosphatidylglycerophosphate (dioctadecanoyl, n-C18:0) in the cytosol. Phosphatidylglycerol synthase (n-C18:0) (EC 2.7.8.5), encoded by spr2027.
- Water + Phosphatidylglycerophosphate (dioctadecanoyl, n-C18:0) → Phosphatidylglycerol (dioctadecanoyl, n-C18:0) + hydrogenphosphate in the cytosol. phosphatidylglycerol phosphate phosphatase (n-C18:0) (EC 3.1.3.27), encoded by spr1732.
- CDP-1,2-dioctadecanoylglycerol + L-serine → CMP + proton + phosphatidylserine (dioctadecanoyl, n-C18:0) in the cytosol. Phosphatidylserine syntase (n-C18:0) (EC 2.7.8.8), no gene assigned.
- proton + phosphatidylserine (dioctadecanoyl, n-C18:0) → Carbon dioxide + phosphatidylethanolamine (dioctadecanoyl, n-C18:0) in the cytosol. Phosphatidylserine decarboxylase (n-C18:0) (EC 4.1.1.65), no gene assigned.
- Water + 1,2-dioctadecanoyl-sn-glycerol 3-phosphate → 1,2-Diacyl-sn-glycerol (dioctadecanoyl, n-C18:0) + hydrogenphosphate in the cytosol. Phosphatidate phosphatase (n-C18:0) (EC 3.1.3.4), no gene assigned.
- 1,2-Diacyl-sn-glycerol (dioctadecanoyl, n-C18:0) + ATP → ADP + proton + 1,2-dioctadecanoyl-sn-glycerol 3-phosphate in the cytosol. diacylglycerol kinase (n-C18:0) (EC 2.7.1.107), encoded by spr0870.
- 1-octadecanoyl-sn-glycerol 3-phosphate + Octadecanoyl-ACP (n-C18:0ACP) → acyl carrier protein + 1,2-dioctadecanoyl-sn-glycerol 3-phosphate in the cytosol. 1-octadecanoyl-sn-glycerol 3-phosphate O-acyltransferase (n-C18:0) (EC 2.3.1.51), encoded by spr1465.
- Glycerol 3-phosphate + cis-octadec-11-enoyl-[acyl-carrier protein] (n-C18:1) → 1-octadec-11-enoyl-sn-glycerol 3-phosphate + acyl carrier protein in the cytosol. glycerol-3-phosphate acyltransferase (C18:1) (EC 2.3.1.15), encoded by spr0037 and spr0755.
- 1-octadec-11-enoyl-sn-glycerol 3-phosphate + cis-octadec-11-enoyl-[acyl-carrier protein] (n-C18:1) → acyl carrier protein + 1,2-dioctadec-11-enoyl-sn-glycerol 3-phosphate in the cytosol. 1-octadec-7-enoyl-sn-glycerol 3-phosphate O-acyltransferase (n-C18:1) (EC 2.3.1.51), encoded by spr1465.
- CTP + proton + 1,2-dioctadec-11-enoyl-sn-glycerol 3-phosphate → CDP-1,2-dioctadec-11-enoylglycerol + Diphosphate in the cytosol. CDP-diacylglycerol synthetase (n-C18:1) (EC 2.7.7.41), encoded by spr0241.
- CDP-1,2-dioctadec-11-enoylglycerol + Glycerol 3-phosphate → CMP + proton + Phosphatidylglycerophosphate (dioctadec-11-enoyl, n-C18:1) in the cytosol. Phosphatidylglycerol synthase (n-C18:1) (EC 2.7.8.5), encoded by spr2027.
- Water + Phosphatidylglycerophosphate (dioctadec-11-enoyl, n-C18:1) → Phosphatidylglycerol (dioctadec-11-enoyl, n-C18:1) + hydrogenphosphate in the cytosol. phosphatidylglycerol phosphate phosphatase (n-C18:1) (EC 3.1.3.27), encoded by spr1732.
- fa4coa,Anteiso-C15:0 CoA Anteisopentadecanoyl-CoA + Glycerol 3-phosphate + proton → 1-anteisopentadecanoyl-sn-glycerol 3-phosphate (12-methyl-tetradecanoyl, anteiso-C15) + Coenzyme A in the cytosol. anteisopentadecanoyl-glycerol-3-phosphate O-acyltransferase (EC 2.3.1.15), encoded by spr0755 and spr0037.
- 1-anteisopentadecanoyl-sn-glycerol 3-phosphate (12-methyl-tetradecanoyl, anteiso-C15) + fa4coa,Anteiso-C15:0 CoA Anteisopentadecanoyl-CoA → Coenzyme A + proton + 1,2-dianteisopentadecanoyl-sn-glycerol 3-phosphate (12-methyl-tetradecanoyl, anteiso-C15) in the cytosol. anteisopentadecanoyl-1-acylglycerol-3-phosphate O-acyltransferase (EC 2.3.1.51), encoded by spr1465.
- CTP + proton + 1,2-dianteisopentadecanoyl-sn-glycerol 3-phosphate (12-methyl-tetradecanoyl, anteiso-C15) → CDP-1,2-dianteisopentadecanoylglycerol (12-methyl-tetradecanoyl, anteiso-C15) + Diphosphate in the cytosol. anteisopentadecanoyl-phosphatidate cytidylyltransferase (EC 2.7.7.41), encoded by spr0241.
- CDP-1,2-dianteisopentadecanoylglycerol (12-methyl-tetradecanoyl, anteiso-C15) + Glycerol 3-phosphate → CMP + proton + Phosphatidylglycerophosphate (12-methyl-tetradecanoyl, anteiso-C15) in the cytosol. anteisopentadecanoyl-CDPdiacylglycerolsn-glycerol-3-phosphate 3-phosphatidyltransferase (EC 2.7.8.5), encoded by spr2027.
- Water + Phosphatidylglycerophosphate (12-methyl-tetradecanoyl, anteiso-C15) → Phosphatidylglycerol (12-methyl-tetradecanoyl, anteiso-C15) + hydrogenphosphate in the cytosol. anteisopentadecanoyl-Phosphatidylglycerophosphate phosphohydrolase (EC 3.1.3.27), encoded by spr1732.
- fa12coa,Anteiso-C17:0 CoA Anteisoheptadecanoyl-CoA + Glycerol 3-phosphate → 1-anteisoheptadecanoyl-sn-glycerol 3-phosphate (14-methyl-hexadecanoyl, anteiso-C17) + Coenzyme A in the cytosol. anteisoheptadecanoyl-glycerol-3-phosphate O-acyltransferase (EC 2.3.1.15), encoded by spr0037 and spr0755.
- 1-anteisoheptadecanoyl-sn-glycerol 3-phosphate (14-methyl-hexadecanoyl, anteiso-C17) + fa12coa,Anteiso-C17:0 CoA Anteisoheptadecanoyl-CoA → Coenzyme A + 1,2-dianteisoheptadecanoyl-sn-glycerol 3-phosphate (14-methyl-hexadecanoyl, anteiso-C17) in the cytosol. anteisoheptadecanoyl-1-acylglycerol-3-phosphate O-acyltransferase (EC 2.3.1.51), encoded by spr1465.
- CTP + proton + 1,2-dianteisoheptadecanoyl-sn-glycerol 3-phosphate (14-methyl-hexadecanoyl, anteiso-C17) → CDP-1,2-dianteisoheptadecanoylglycerol (14-methyl-hexadecanoyl, anteiso-C17) + Diphosphate in the cytosol. anteisoheptadecanoyl-phosphatidate cytidylyltransferase (EC 2.7.7.41), encoded by spr0241.
- CDP-1,2-dianteisoheptadecanoylglycerol (14-methyl-hexadecanoyl, anteiso-C17) + Glycerol 3-phosphate → CMP + proton + Phosphatidylglycerophosphate (14-methyl-hexadecanoyl, anteiso-C17) in the cytosol. anteisoheptadecanoyl-CDPdiacylglycerolsn-glycerol-3-phosphate 3-phosphatidyltransferase (EC 2.7.8.5), encoded by spr2027.
- Water + Phosphatidylglycerophosphate (14-methyl-hexadecanoyl, anteiso-C17) → Phosphatidylglycerol (14-methyl-hexadecanoyl, anteiso-C17) + hydrogenphosphate in the cytosol. anteisoheptadecanoyl-Phosphatidylglycerophosphate phosphohydrolase (EC 3.1.3.27), encoded by spr1732.
- CDP-1,2-dianteisoheptadecanoylglycerol (14-methyl-hexadecanoyl, anteiso-C17) + L-serine → CMP + proton + Phosphatidylserine (14-methyl-hexadecanoyl, anteiso-C17) in the cytosol. anteisoheptadecanoyl-CDPdiacylglycerol-serine O-phosphatidyltransferase (EC 2.7.8.8), no gene assigned.
- proton + Phosphatidylserine (14-methyl-hexadecanoyl, anteiso-C17) → Carbon dioxide + Phosphatidylethanolamine (14-methyl-hexadecanoyl, anteiso-C17) in the cytosol. anteisoheptadecanoyl-phosphatidylserine decarboxylase (EC 4.1.1.65), no gene assigned.
- Water + 1,2-dianteisoheptadecanoyl-sn-glycerol 3-phosphate (14-methyl-hexadecanoyl, anteiso-C17) → 1,2-Dianteisoheptadecanoyl-sn-glycerol + hydrogenphosphate in the cytosol. anteisoheptadecanoyl-phosphatidic acid phosphatase (EC 3.1.3.4), no gene assigned.
- 1,2-Dianteisoheptadecanoyl-sn-glycerol + UDPglucose ⇌ proton + Monoglucosyl-1,2 dianteisoheptadecanoylglycerol + UDP in the cytosol. anteisoheptadecanoyl-UDP-glucosyltransferase (monoglucosyl), no gene assigned.
- Monoglucosyl-1,2 dianteisoheptadecanoylglycerol + UDPglucose ⇌ Diglucosyl-1,2 dianteisoheptadecanoylglycerol + proton + UDP in the cytosol. anteisoheptadecanoyl-UDP-glucosyltransferase (diglucosyl), no gene assigned.
- 1,2-Dianteisoheptadecanoyl-sn-glycerol + ATP → ADP + proton + 1,2-dianteisoheptadecanoyl-sn-glycerol 3-phosphate (14-methyl-hexadecanoyl, anteiso-C17) in the cytosol. anteisoheptadecanoyl-Diacylglycerol kinase (EC 2.7.1.107), encoded by spr0870.
- Glycerol 3-phosphate + proton + fa1coa,Iso-C14:0 CoA Isotetradecanoyl-CoA → 1-isotetradecanoyl-sn-glycerol 3-phosphate (12-methyl-tridecanoyl, iso-C14) + Coenzyme A in the cytosol. isotetradecanoyl-glycerol-3-phosphate O-acyltransferase (EC 2.3.1.15), encoded by spr0755 and spr0037.
- 1-isotetradecanoyl-sn-glycerol 3-phosphate (12-methyl-tridecanoyl, iso-C14) + fa1coa,Iso-C14:0 CoA Isotetradecanoyl-CoA → Coenzyme A + proton + 1,2-diisotetradecanoyl-sn-glycerol 3-phosphate (12-methyl-tridecanoyl, iso-C14) in the cytosol. isotetradecanoyl-1-acylglycerol-3-phosphate O-acyltransferase (EC 2.3.1.51), encoded by spr1465.
- CTP + proton + 1,2-diisotetradecanoyl-sn-glycerol 3-phosphate (12-methyl-tridecanoyl, iso-C14) → CDP-1,2-diisotetradecanoylglycerol (12-methyl-tridecanoyl, iso-C14) + Diphosphate in the cytosol. isotetradecanoyl-phosphatidate cytidylyltransferase (EC 2.7.7.41), encoded by spr0241.
- CDP-1,2-diisotetradecanoylglycerol (12-methyl-tridecanoyl, iso-C14) + Glycerol 3-phosphate → CMP + proton + Phosphatidylglycerophosphate (12-methyltridecanoyl, iso-C14) in the cytosol. isotetradecanoyl-CDPdiacylglycerolsn-glycerol-3-phosphate 3-phosphatidyltransferase (EC 2.7.8.5), encoded by spr2027.
- Water + Phosphatidylglycerophosphate (12-methyltridecanoyl, iso-C14) → Phosphatidylglycerol (12-methyltridecanoyl, iso-C14) + hydrogenphosphate in the cytosol. isotetradecanoyl-Phosphatidylglycerophosphate phosphohydrolase (EC 3.1.3.27), encoded by spr1732.
- Glycerol 3-phosphate + proton + fa3coa,Iso-C15:0 CoA Isopentadecanoyl-CoA → 1-isopentadecanoyl-sn-glycerol 3-phosphate (13-methyl-tetradecanoyl, iso-C15) + Coenzyme A in the cytosol. isopentadecanoyl-glycerol-3-phosphate O-acyltransferase (EC 2.3.1.15), encoded by spr0755 and spr0037.
- 1-isopentadecanoyl-sn-glycerol 3-phosphate (13-methyl-tetradecanoyl, iso-C15) + fa3coa,Iso-C15:0 CoA Isopentadecanoyl-CoA → Coenzyme A + proton + 1,2-diisopentadecanoyl-sn-glycerol 3-phosphate (13-methyl-tetradecanoyl, iso-C15) in the cytosol. isopentadecanoyl-1-acylglycerol-3-phosphate O-acyltransferase (EC 2.3.1.51), encoded by spr1465.
- CTP + proton + 1,2-diisopentadecanoyl-sn-glycerol 3-phosphate (13-methyl-tetradecanoyl, iso-C15) → CDP-1,2-diisopentadecanoylglycerol (13-methyl-tetradecanoyl, iso-C15) + Diphosphate in the cytosol. isopentadecanoyl-phosphatidate cytidylyltransferase (EC 2.7.7.41), encoded by spr0241.
- CDP-1,2-diisopentadecanoylglycerol (13-methyl-tetradecanoyl, iso-C15) + Glycerol 3-phosphate → CMP + proton + Phosphatidylglycerophosphate (13-methyltetradecanoyl, iso-C15) in the cytosol. isopentadecanoyl-CDPdiacylglycerolsn-glycerol-3-phosphate 3-phosphatidyltransferase (EC 2.7.8.5), encoded by spr2027.
- Water + Phosphatidylglycerophosphate (13-methyltetradecanoyl, iso-C15) → Phosphatidylglycerol (13-methyltetradecanoyl, iso-C15) + hydrogenphosphate in the cytosol. isopentadecanoyl-Phosphatidylglycerophosphate phosphohydrolase (EC 3.1.3.27), encoded by spr1732.
- Glycerol 3-phosphate + proton + fa6coa,Iso-C16:0 CoA Isohexadecanoyl-CoA → 1-isohexadecanoyl-sn-glycerol 3-phosphate (14-methyl-pentadecanoyl, iso-C16) + Coenzyme A in the cytosol. isohexadecanoyl-glycerol-3-phosphate O-acyltransferase (EC 2.3.1.15), encoded by spr0037 and spr0755.
- 1-isohexadecanoyl-sn-glycerol 3-phosphate (14-methyl-pentadecanoyl, iso-C16) + fa6coa,Iso-C16:0 CoA Isohexadecanoyl-CoA → Coenzyme A + proton + 1,2-diisohexadecanoyl-sn-glycerol 3-phosphate (14-methyl-pentadecanoyl, iso-C16) in the cytosol. isohexadecanoyl-1-acylglycerol-3-phosphate O-acyltransferase (EC 2.3.1.51), encoded by spr1465.
- CTP + proton + 1,2-diisohexadecanoyl-sn-glycerol 3-phosphate (14-methyl-pentadecanoyl, iso-C16) → CDP-1,2-diisohexadecanoylglycerol (14-methyl-pentadecanoyl, iso-C16) + Diphosphate in the cytosol. isohexadecanoyl-phosphatidate cytidylyltransferase (EC 2.7.7.41), encoded by spr0241.
- CDP-1,2-diisohexadecanoylglycerol (14-methyl-pentadecanoyl, iso-C16) + Glycerol 3-phosphate → CMP + proton + Phosphatidylglycerophosphate (14-methylpentadecanoyl, iso-C16) in the cytosol. isohexadecanoyl-CDPdiacylglycerolsn-glycerol-3-phosphate 3-phosphatidyltransferase (EC 2.7.8.5), encoded by spr2027.
- Water + Phosphatidylglycerophosphate (14-methylpentadecanoyl, iso-C16) → Phosphatidylglycerol (14-methylpentadecanoyl, iso-C16) + hydrogenphosphate in the cytosol. isohexadecanoyl-Phosphatidylglycerophosphate phosphohydrolase (EC 3.1.3.27), encoded by spr1732.
- Glycerol 3-phosphate + fa11coa, Iso-C17:0 CoA Isoheptadecanoyl-CoA → 1-isoheptadecanoyl-sn-glycerol 3-phosphate (15-methyl-hexadecanoyl, iso-C17) + Coenzyme A in the cytosol. isoheptadecanoyl-glycerol-3-phosphate O-acyltransferase (EC 2.3.1.15), encoded by spr0755 and spr0037.
- 1-isoheptadecanoyl-sn-glycerol 3-phosphate (15-methyl-hexadecanoyl, iso-C17) + fa11coa, Iso-C17:0 CoA Isoheptadecanoyl-CoA → Coenzyme A + 1,2-diisoheptadecanoyl-sn-glycerol 3-phosphate (15-methyl-hexadecanoyl, iso-C17) in the cytosol. isoheptadecanoyl-1-acylglycerol-3-phosphate O-acyltransferase (EC 2.3.1.51), encoded by spr1465.
- CTP + proton + 1,2-diisoheptadecanoyl-sn-glycerol 3-phosphate (15-methyl-hexadecanoyl, iso-C17) → CDP-1,2-diisoheptadecanoylglycerol (15-methyl-hexadecanoyl, iso-C17) + Diphosphate in the cytosol. isoheptadecanoyl-phosphatidate cytidylyltransferase (EC 2.7.7.41), encoded by spr0241.
- CDP-1,2-diisoheptadecanoylglycerol (15-methyl-hexadecanoyl, iso-C17) + Glycerol 3-phosphate → CMP + proton + Phosphatidylglycerophosphate (15-methyl-hexadecanoyl, iso-C17) in the cytosol. isoheptadecanoyl-CDPdiacylglycerolsn-glycerol-3-phosphate 3-phosphatidyltransferase (EC 2.7.8.5), encoded by spr2027.
- Water + Phosphatidylglycerophosphate (15-methyl-hexadecanoyl, iso-C17) → Phosphatidylglycerol (15-methyl-hexadecanoyl, iso-C17) + hydrogenphosphate in the cytosol. isoheptadecanoyl-Phosphatidylglycerophosphate phosphohydrolase (EC 3.1.3.27), encoded by spr1732.
- CDP-1,2-diisoheptadecanoylglycerol (15-methyl-hexadecanoyl, iso-C17) + L-serine → CMP + proton + Phosphatidylserine (15-methyl-hexadecanoyl, iso-C17) in the cytosol. isoheptadecanoyl-CDPdiacylglycerol-serine O-phosphatidyltransferase (EC 2.7.8.8), no gene assigned.
- proton + Phosphatidylserine (15-methyl-hexadecanoyl, iso-C17) → Carbon dioxide + Phosphatidylethanolamine (15-methyl-hexadecanoyl, iso-C17) in the cytosol. isoheptadecanoyl-phosphatidylserine decarboxylase (EC 4.1.1.65), no gene assigned.
- Water + 1,2-diisoheptadecanoyl-sn-glycerol 3-phosphate (15-methyl-hexadecanoyl, iso-C17) → 1,2-Diisoheptadecanoyl-sn-glycerol + hydrogenphosphate in the cytosol. isoheptadecanoyl-phosphatidic acid phosphatase (EC 3.1.3.4), no gene assigned.
- 1,2-Diisoheptadecanoyl-sn-glycerol + ATP → ADP + proton + 1,2-diisoheptadecanoyl-sn-glycerol 3-phosphate (15-methyl-hexadecanoyl, iso-C17) in the cytosol. isoheptadecanoyl-Diacylglycerol kinase (EC 2.7.1.107), encoded by spr0870.
- CTP + Glycerol 3-phosphate + proton → CDPglycerol + Diphosphate in the cytosol. glycerol-3-phosphate cytidylyltransferase (EC 2.7.7.39), no gene assigned.
- Glycerol 3-phosphate + Nicotinamide adenine dinucleotide ⇌ Dihydroxyacetone phosphate + proton + Nicotinamide adenine dinucleotide - reduced in the cytosol. Glycerol-3-Phosphate Dehydrogenase (NAD) (EC 1.1.1.94), encoded by spr1902.
- Glycerol 3-phosphate + Nicotinamide adenine dinucleotide phosphate → Dihydroxyacetone phosphate + proton + Nicotinamide adenine dinucleotide phosphate - reduced in the cytosol. glycerol-3-phosphate dehydrogenase (NADP) (EC 1.1.1.94), encoded by spr1902.
- 1,2-Diacyl-sn-glycerol (didodecanoyl, n-C12:0) + ATP → ADP + proton + 1,2-didodecanoyl-sn-glycerol 3-phosphate in the cytosol. diacylglycerol kinase (n-C12:0) (EC 2.7.1.107), encoded by spr0870.
- 1,2-Diacyl-sn-glycerol (ditetradecanoyl, n-C14:0) + ATP → ADP + proton + 1,2-ditetradecanoyl-sn-glycerol 3-phosphate in the cytosol. diacylglycerol kinase (n-C14:0) (EC 2.7.1.107), encoded by spr0870.
- 1,2-Diacyl-sn-glycerol (ditetradec-7-enoyl, n-C14:1) + ATP → ADP + proton + 1,2-ditetradec-7-enoyl-sn-glycerol 3-phosphate in the cytosol. diacylglycerol kinase (n-C14:1) (EC 2.7.1.107), encoded by spr0870.
- 1,2-Diacyl-sn-glycerol (dihexadecanoyl, n-C16:0) + ATP → ADP + proton + 1,2-dihexadecanoyl-sn-glycerol 3-phosphate in the cytosol. diacylglycerol kinase (n-C16:0) (EC 2.7.1.107), encoded by spr0870.
- 1,2-Diacyl-sn-glycerol (dihexadec-9-enoyl, n-C16:1) + ATP → ADP + proton + 1,2-dihexadec-9-enoyl-sn-glycerol 3-phosphate in the cytosol. diacylglycerol kinase (n-C16:1) (EC 2.7.1.107), encoded by spr0870.
- 1,2-Diacyl-sn-glycerol (dioctadec-11-enoyl, n-C18:1) + ATP → ADP + proton + 1,2-dioctadec-11-enoyl-sn-glycerol 3-phosphate in the cytosol. diacylglycerol kinase (n-C18:1) (EC 2.7.1.107), encoded by spr0870.
- sn-Glycero-3-phosphocholine + Water → Choline + Glycerol 3-phosphate + proton in the cytosol. Glycerophosphodiester Phosphodiesterase (Glycerophosphocholine) (EC 3.1.4.2, 3.1.4.46), encoded by spr0897.
- sn-Glycero-3-phosphoethanolamine + Water → Ethanolamine + Glycerol 3-phosphate + proton in the cytosol. Glycerophosphodiester phosphodiesterase (Glycerophosphoethanolamine) (EC 3.1.4.46), encoded by spr0897.
- Glycerophosphoglycerol + Water → Glycerol 3-phosphate + Glycerol + proton in the cytosol. Glycerophosphodiester phosphodiesterase (Glycerophosphoglycerol) (EC 3.1.4.46), encoded by spr0897.
- 1,2-Dianteisopentadecanoyl-sn-glycerol + ATP → ADP + proton + 1,2-dianteisopentadecanoyl-sn-glycerol 3-phosphate (12-methyl-tetradecanoyl, anteiso-C15) in the cytosol. anteisopentadecanoyl-Diacylglycerol kinase (EC 2.7.1.107), encoded by spr0870.
- 1,2-Diisohexadecanoyl-sn-glycerol + ATP → ADP + proton + 1,2-diisohexadecanoyl-sn-glycerol 3-phosphate (14-methyl-pentadecanoyl, iso-C16) in the cytosol. isohexadecanoyl-Diacylglycerol kinase (EC 2.7.1.107), encoded by spr0870.
- 1,2-Diisopentadecanoyl-sn-glycerol + ATP → ADP + proton + 1,2-diisopentadecanoyl-sn-glycerol 3-phosphate (13-methyl-tetradecanoyl, iso-C15) in the cytosol. isopentadecanoyl-Diacylglycerol kinase (EC 2.7.1.107), encoded by spr0870.
- 1,2-Diisotetradecanoyl-sn-glycerol + ATP → ADP + proton + 1,2-diisotetradecanoyl-sn-glycerol 3-phosphate (12-methyl-tridecanoyl, iso-C14) in the cytosol. isotetradecanoyl-Diacylglycerol kinase (EC 2.7.1.107), encoded by spr0870.